Glutathione metabolism - Sphingomonas sp. gentR
KEGG pathway spge00480
Organism: Sphingomonas sp. gentR
Projected from a reference pathway through KEGG orthologs, so not all of it need apply to this organism.
Only part of this genome's gene assignments is listed here.
Class: Metabolism > Metabolism of other amino acids

Reactions
* NADPH + Glutathione disulfide => NADP+ + Glutathione. 2 Glutathione + NADP+ <=> Glutathione disulfide + NADPH + H+ (R00115, EC 1.8.1.7). Catalysed by glutathione reductase (NADPH): gor (V3I01_13415).
